One subsystem of FNED7-bin-5_model_KBase_model (celawson87/reverseEcology), a genome-scale metabolic model of an organism or community that the file does not name: 3 reactions and 3 genes.
The model file names no subsystems; reactions are grouped by the subsystem or pathway that their identifiers have in BiGG, VMH, KEGG or MetaCyc, so a group may be only a fragment of its pathway.

1. protoheme IX farnesyltransferase, EC 2.5.1.-
   H2O + Heme + Farnesyldiphosphate <-> PPi + H+ + hemeO  (cytosol_0)
   Genes: FNED7-bin-5.genome.CDS.1583

2. cobalt precorrin 5A acylhydrolase, EC 3.7.1.12
   H2O + Cobalt-precorrin 5 <-> Acetaldehyde + Cobalt-precorrin 5B  (cytosol_0)
   Genes: FNED7-bin-5.genome.CDS.2000

3. Coproporphyrinogen:oxygen oxidoreductase(decarboxylating), EC 1.3.3.3
   O2 + 2 H+ + CoproporphyrinogenIII <-> 2 H2O + 2 CO2 + ProtoporphyrinogenIX  (cytosol_0)
   Genes: FNED7-bin-5.genome.CDS.1221

Subsystem: Porphyrin and chlorophyll metabolism